Starch and sucrose metabolism in Streptococcus pneumoniae R6M2 PG
Subsystem of AGORA2 Streptococcus pneumoniae R6M2 PG, a genome-scale metabolic model of Streptococcus pneumoniae R6M2 PG, version 2.01. It holds 19 reactions and 7 genes.

reaction | equation | compartment | EC | gene rule | PMID
Amylomaltase (maltotriose) | Maltose + maltotriose -> D-glucose + Maltotetraose | cytosol | 2.4.1.25 | KQY_RS0101765 | -
beta-glucosidase (methyl-alpha-D-glucoside) | H2O + alpha-Methyl-D-glucoside <-> D-glucose + methanol | cytosol | 3.2.1.21 | KQY_RS0104210 or KQY_RS0100025 | -
beta-glucosidase | H2O + beta-Methylglucoside <-> D-glucose + methanol | cytosol | 3.2.1.21 | KQY_RS0104210 or KQY_RS0100025 | -
Amylomaltase (maltotetraose) | Maltose + Maltotetraose -> D-glucose + maltopentaose | cytosol | 2.4.1.25 | KQY_RS0101765 | -
Amylomaltase (maltopentaose) | Maltose + maltopentaose -> D-glucose + Maltohexaose | cytosol | 2.4.1.25 | KQY_RS0101765 | -
Amylomaltase (maltohexaose) | Maltose + Maltohexaose -> D-glucose + maltoheptaose | cytosol | 2.4.1.25 | KQY_RS0101765 | -
Maltodextrin phosphorylase (maltoheptaose) | maltoheptaose + phosphate <-> D-Glucose 1-phosphate + Maltohexaose | cytosol | 2.4.1.1 | KQY_RS0101760 | -
Maltodextrin phosphorylase (maltopentaose) | maltopentaose + phosphate <-> D-Glucose 1-phosphate + Maltotetraose | cytosol | 2.4.1.1 | KQY_RS0101760 | -
Maltodextrin phosphorylase (maltohexaose) | Maltohexaose + phosphate <-> D-Glucose 1-phosphate + maltopentaose | cytosol | 2.4.1.1 | KQY_RS0101760 | -
Alpha-Amylase, Extracellular (Glygn2 -> Glygn4) | glycogen, structure 2 (glycogenin-1,6-{7[1,4-Glc], 4[1,4-Glc]}) + 8 H2O -> 8 D-glucose + glycogen, structure 4 (glycogenin-1,6-{2[1,4-Glc], [1,4-Glc]}) | extracellular space | - | - | -
Oligo-1, 6-Glucosidase (Glygn4 -> Glygn5), Extracellular | glycogen, structure 4 (glycogenin-1,6-{2[1,4-Glc], [1,4-Glc]}) + H2O -> D-glucose + glycogen, structure 5 (glycogenin-2[1,4-Glc]) | extracellular space | - | - | -
Glucoamylase, Extracellular (Glygn5 -> Malt) | glycogen, structure 5 (glycogenin-2[1,4-Glc]) + H2O -> Tyr-194 of apo-glycogenin protein (primer for glycogen synthesis) + Maltose | extracellular space | - | - | -
1,4-beta-D-Glucan glucohydrolase | cellobiose + H2O -> 2 D-glucose | cytosol | 3.2.1.21 | KQY_RS0100025 or KQY_RS0104210 | -
beta-fructofuranosidase | H2O + Sucrose 6-phosphate -> D-Fructose + D-Glucose 6-phosphate | cytosol | 3.2.1.26 | - | -
glycogen synthase (ADPGlc) | ADP alpha-D-glucoside(2-) -> ADP + Glycogen + H+ | cytosol | 2.4.1.21 | KQY_RS0102840 | -
glycogen phosphorylase | Glycogen + phosphate -> D-Glucose 1-phosphate | cytosol | - | KQY_RS0101760 | -
Alpha-Glucosidase | H2O + Maltose -> 2 D-glucose | cytosol | 3.2.1.20 | KQY_RS0102960 | -
maltose-6-phosphate hydrolase | H2O + Maltose 6-phosphate -> D-Glucose 6-phosphate + D-glucose | cytosol | 3.2.1.122 | - | -
trehalose-6-phosphate hydrolase | H2O + alpha,alpha-Trehalose 6-phosphate -> D-Glucose 6-phosphate + D-glucose | cytosol | 3.2.1.93 | KQY_RS0102165 | -